# De Novo Triacylglycerol Biosynthesis TG(20:0/10:0/i-16:0) (SMP0159670)

Organism: Bos taurus
Category: Metabolite Pathway / Metabolic
Propagated by homology from SMP0033610

## Summary
A triglyceride (TG, triacylglycerol, TAG, or triacylglyceride) is an ester derived from glycerol and three fatty acids. Triglycerides are the main constituents of body fat in humans and other animals, as well as vegetable fat. They are also present in the blood to enable the bidirectional transference of adipose fat and blood glucose from the liver, and are a major component of human skin oils. (Wikipedia) De novo biosynthesis of triglycerides is also known as the phosphatidic acid pathway, and it is mainly associated with the liver and adipose tissue. All membrane-localized enzymes are coloured dark green in the image. First, dihydroxyacetone phosphate (or glycerone phosphate) from glycolysis is used by the cytosolic enzyme glycerol-3-phosphate dehydrogenase [NAD(+)] to synthesize sn-glycerol 3-phosphate. Second, the mitochondrial outer membrane enzyme glycerol-3-phosphate acyltransferase esterifies an acyl-group to the sn-1 position of sn-glycerol 3-phosphate to form 1-acyl-sn-glycerol 3-phosphate (lysophosphatidic acid or LPA). The next three steps are localized to the endoplasmic reticulum membrane. The enzyme 1-acyl-sn-glycerol-3-phosphate acyltransferase converts LPA into phosphatidic acid (1,2-diacyl-sn-glycerol 3-phosphate) by esterifying an acyl-group to the sn-2 position of the glycerol backbone. Next, magnesium-dependent phosphatidate phosphatase catalyzes the conversion of phosphatidic acid into diacylglycerol. Last, the enzyme diacylglycerol O-acyltransferase synthesizes triacylglycerol from diacylglycerol and a fatty acyl-CoA.

## Reactions among these elements
1. Dihydroxyacetone phosphate + NADH => Glycerol 3-phosphate + NAD; catalysed by Glycerol-3-phosphate dehydrogenase [NAD(+)], cytoplasmic (GPD1)
2. Eicosanoyl-CoA + Glycerol 3-phosphate => Coenzyme A + LysoPA(20:0/0:0); catalysed by Glycerol-3-phosphate acyltransferase (GNPAT)
3. LysoPA(20:0/0:0) + Decanoyl-CoA => Coenzyme A + PA(20:0/10:0); catalysed by 1-Acyl-sn-glycerol-3-phosphate acyltransferase (AGPAT1)
4. PA(20:0/10:0) + Water => DG(20:0/10:0/0:0) + Phosphate; catalysed by Phosphatidate phosphatase
5. DG(20:0/10:0/0:0) + Isohexadecanoyl-CoA => TG(20:0/10:0/i-16:0) + Coenzyme A; catalysed by Diacylglycerol O-acyltransferase

## Proteins
Glycerol-3-phosphate dehydrogenase [NAD(+)], cytoplasmic (GPD1, Q5EA88)

## Metabolites
Coenzyme A; Decanoyl-CoA; DG(20:0/10:0/0:0); Dihydroxyacetone phosphate; Eicosanoyl-CoA; Glycerol 3-phosphate; Hydrogen Ion; Isohexadecanoyl-CoA; LysoPA(20:0/0:0); NAD; NADH; PA(20:0/10:0); Phosphate; TG(20:0/10:0/i-16:0); Water

## References
PMID 16305752, PMID 16276094, PMID 11860120, PMID 19393038, PMID 11827942, PMID 12077321